139.96 (emmamglass/Bacterial_Pathogens_GENRE_Database), a genome-scale metabolic model of Borreliella burgdorferi: subsystems with one or two reactions
The model file names no subsystems; reactions are grouped by the subsystem or pathway that their identifiers have in BiGG, VMH, KEGG or MetaCyc, so a group may be only a fragment of its pathway.
Identifiers like pcre:NCTC12858_00622 are KEGG genes, often of other species, which seem to stand in for this genome's matching genes.

Lipoic acid metabolism
- Lipoyl-ACP + Apoprotein <=> H+ + ACP + Protein N6-(lipoyl)lysine in the cytosol. lipoyl-[acp]:protein N6-lipoyltransferase (EC 2.3.1.181), encoded by pcre:NCTC12858_00622.
- Octanoyl-ACP + Apoprotein <=> Protein N6-(octanoyl)lysine + H+ + ACP in the cytosol. octanoyl-[acp]:protein N6-octanoyltransferase (EC 2.3.1.181), encoded by pcre:NCTC12858_00622.

Zeatin biosynthesis
- DMAPP + tRNA <=> tRNA containing 6-isopentenyladenosine + PPi in the cytosol. delta2-isopentenyl-diphosphate:tRNA isopentenyltransferase (EC 2.5.1.75), encoded by bbj:BbuJD1_0821.

Fatty acid biosynthesis
- CoA + Palmitate + ATP => Palmitoyl-CoA + PPi + AMP + H+ in the cytosol. Acyl-Coenzyme A Ligase (EC 6.2.1.3), encoded by bbur:L144_02905 or bbn:BbuN40_0137.

molybdenum cofactor biosynthesis
- Molybdate + 5'-O-{[({[(5aR,8R,9aR)-2-amino-4-oxo-6-sulfanyl-7-sulfido-3,5,5a,8,9a,10-hexahydro-4H-pyrano[3,2-g]pteridin-8-yl]methoxy}phosphinato)oxy]phosphinato}adenosine + H+ <=> Mo-molybdopterin + H2O + AMP in the cytosol. Adenylyl-Molybdopterin:Molybdate Molybdate Transferase (Amp-Forming) (EC 2.10.1.1), encoded by iva:Isova_2221 or aai:AARI_04680.

Pentose and glucuronate interconversions
- Glucose-1-phosphate + UTP <=> UDP-glucose + PPi in the cytosol. GALU (EC 2.7.7.9), encoded by bbur:L144_01015 or bbj:BbuJD1_0003.
- D-Lyxulose + ATP <=> D-Xylulose5-phosphate + ADP + H+ in the cytosol. Xylulokinase (EC 2.7.1.17), encoded by ock:EXM22_11490.

Sphingolipid metabolism
- Sulfatide + H2O <=> Cerebroside + Sulfate + H+ in the cytosol. Sulfatide sulfohydrolase (EC 3.1.6.1, 3.1.6.8), encoded by vir:X953_15095.

Steroid hormone biosynthesis
- Estrone 3-sulfate + H2O => Estrone + Sulfate + H+ in the cytosol. Estrone 3-sulfate sulfohydrolase (EC 3.1.6.1, 3.1.6.2), encoded by vir:X953_15095.

Streptomycin biosynthesis
- D-Glucose + ATP <=> D-glucose-6-phosphate + ADP + H+ in the cytosol. Hexokinase (EC 2.7.1.1, 2.7.1.2), encoded by plw:D5F53_09795 or bce:BC0441.
- Inositol 3-phosphate + H2O => Phosphate + L-Inositol in the cytosol. Myo-Inositol-1(Or 4)-Monophosphatase (EC 3.1.3.25), encoded by bbn:BbuN40_0524.

glycerol degradation V
- Phosphoenolpyruvate + Glycerone => Pyruvate + Glycerone-phosphate in the cytosol. Phosphoenolpyruvate:glycerone phosphotransferase (EC 2.7.1.121), encoded by mant:BHD05_11420.

Lysine biosynthesis
- meso-2,6-Diaminopimelate + ATP + UDP-N-acetylmuramoyl-L-alanyl-D-glutamate => UDP-N-acetylmuramoyl-L-alanyl-D-gamma-glutamyl-meso-2-6-diaminopimelate + ADP + Phosphate + H+ in the cytosol. Udp-N-Acetylmuramoyl-L-Alanyl-D-Glutamate:(L)-Meso-2,6-Diaminoheptanedioate Gamma-Ligase (Adp-Forming) (EC 6.3.2.13), encoded by bbu:BB_0201.
- Ala-Ala + UDP-N-acetylmuramoyl-L-alanyl-D-gamma-glutamyl-meso-2-6-diaminopimelate + ATP <=> UDP-N-acetylmuramoyl-L-alanyl-D-glutamyl-6-carboxy-L-lysyl-D-alanyl- D-alanine + ADP + Phosphate + H+ in the cytosol. UDP-N-acetylmuramoyl-L-alanyl-D-glutamyl-meso-2,6-diaminopimeloyl-D-alanyl-D-alanine synthetase (EC 6.3.2.10, 6.3.2.15), encoded by bbn:BbuN40_0304 or net:Neut_0908 or hmo:HM1_1592.

Sulfur metabolism
- HCN + H2S2O3 <=> Thiocyanate + Sulfite + H+ in the cytosol. thiosulfate:cyanide sulfurtranserase (EC 2.8.1.1), encoded by hpr:PARA_04830.
- H2O + 3-phosphoadenylylsulfate => Phosphate + APS in the cytosol. 3'-Phospho-5'-Adenylyl Sulfate 3'-Phosphohydrolase (EC 3.1.3.7), encoded by bbu:BB_0619.

Chloroalkane and chloroalkene degradation
- Ethyne + H2O + ATP + H+ + Reducedferredoxin <=> Ethylene + ADP + Phosphate + Oxidizedferredoxin in the cytosol. Reduced Ferredoxin:Acetylene Oxidoreductase (Atp-Hydrolysing) (EC 1.18.6.1), encoded by mmx:MmarC6_0803.

Pyruvate metabolism
- NTP + Pyruvate <=> NDP + Phosphoenolpyruvate + H+ in the cytosol. NTP:pyruvate O2-phosphotransferase (EC 2.7.1.40), encoded by bbu:BB_0348.
- Acetylphosphate + H2O => Phosphate + Acetate + H+ in the cytosol. Acylphosphatase (EC 3.6.1.7), encoded by bbu:BB_B01.

Styrene degradation
- Acrylamide + H2O => Acrylate + NH3 in the cytosol. Acrylamidase (EC 3.5.1.4), encoded by lagg:B0E33_10030.

Phenylalanine metabolism
- 2-Phenylacetamide + H2O + H+ <=> PACT + NH3 in the cytosol. 2-phenylacetamide amidohydrolase (EC 3.5.1.4), encoded by lagg:B0E33_10030.
- ATP + CoA + PACT => Phenylacetyl-CoA + PPi + AMP + 2 H+ in the cytosol. Phenylacetate-Coa Ligase (EC 6.2.1.30), encoded by dwd:DSCW_47150.

Tryptophan metabolism
- Indole-3-acetamide + H2O => Indoleacetate + NH3 in the cytosol. Indole Acetamide Hydrolase (EC 3.5.1.4), encoded by lagg:B0E33_10030.

Fatty Acid Degradation
- 2 Acetyl-CoA <=> Acetoacetyl-CoA + CoA in the cytosol. Acetyl-Coa C-Acyltransferase, Putative / 3-Ketoacyl-Coa Thiolase, Putative (EC 2.3.1.9), encoded by bbj:BbuJD1_0109.

Fatty acid elongation
- Butyryl-CoA + Acetyl-CoA <=> 3-Oxohexanoyl-CoA + CoA in the cytosol. Acetyl-Coa C-Acyltransferase, Putative / 3-Ketoacyl-Coa Thiolase, Putative (EC 2.3.1.16, 2.3.1.9), encoded by bbj:BbuJD1_0109.

Glutathione metabolism
- R-S-Cysteinylglycine + H2O <=> R-S-Alanine + Glycine in the cytosol. Cytosol Aminopeptidase (EC 3.4.11.1, 3.4.11.2, 3.4.11.23), encoded by bbn:BbuN40_0608.
- Cys-Gly + H2O <=> Glycine + L-Cysteine in the cytosol. L-cysteinylglycine dipeptidase (EC 3.4.11.1, 3.4.11.2, 3.4.11.23), encoded by bbn:BbuN40_0608.

cyanate degradation
- H+ + H2CO3 <=> H2O + CO2 in the cytosol. Carbonic acid hydro-lyase (EC 4.2.1.1), encoded by llo:LLO_0804.

Glyoxylate and dicarboxylate metabolism
- 2-Phosphoglycolate + H2O => Glycolate + Phosphate in the cytosol. Phosphoglycolate Phosphatase, Glyoxysomal (EC 3.1.3.18), encoded by tpi:TREPR_1028 or bbz:BbuZS7_0696.
- Glycolate + A <=> Glyoxalate + AH2 in the cytosol. Glycolate:(acceptor) 2-oxidoreductase (EC 1.1.99.14), no gene assigned.

Synthesis and degradation of ketone bodies
- H2O + Acetyl-CoA + Acetoacetyl-CoA => CoA + H+ + HMG-CoA in the cytosol. Hydroxymethylglutaryl Coa Synthase, Mitochondrial (EC 2.3.3.10, 4.1.3.5), encoded by bbn:BbuN40_0683.

Carbon fixation in photosynthetic organisms
- D-Erythrose4-phosphate + Glycerone-phosphate <=> Sedoheptulose 1,7-bisphosphate in the cytosol. Sedoheptulose 1,7-Bisphosphate D-Glyceraldehyde-3-Phosphate-Lyase (EC 4.1.2.-, 4.1.2.13), encoded by bbu:BB_0445.

Phenylalanine, tyrosine and tryptophan biosynthesis
- Anthranilate + PRPP => N-5-phosphoribosyl-anthranilate + PPi + H+ in the cytosol. ANPRT (EC 2.4.2.18), encoded by daa:AKL17_1428.

Taurine and hypotaurine metabolism
- ATP + Acetate <=> ADP + Acetylphosphate in the cytosol. Acetate Kinase (Ec:2.7.2.1) (EC 2.7.2.15), encoded by bbj:BbuJD1_0622.
- Phosphate + Acetyl-CoA <=> CoA + Acetylphosphate in the cytosol. Acetyl-Coa:Phosphate Acetyltransferase (EC 2.3.1.8), encoded by bbu:BB_0589.

4-aminophenol degradation
- p-Aminophenol + H2O + H+ <=> Quinol + NH3 in the cytosol. benzene-1,4-diol synthase (EC 3.5.4.-), no gene assigned.

Valine, leucine and isoleucine biosynthesis
- Pyruvate + L-Valine <=> 3-Methyl-2-oxobutanoate + L-Alanine in the cytosol. Valine--Pyruvate Aminotransferase (EC 2.6.1.66), no gene assigned.

superpathway of chorismate metabolism
- L-Glutamate => Chorismate + L-Glutamine in the cytosol. rxn47399_c (EC 2.6.1.85), no gene assigned.

hydrogen production I
- 2 Oxidized-ferredoxins + NAD + 2 H2 <=> 2 Reduced-ferredoxins + NADH + 3 H+ in the cytosol. bifurcating [FeFe] hydrogenase (EC 1.12.1.4), no gene assigned.

superpathway of indole-3-acetate conjugate biosynthesis
- ATP + L-Leucine + Indoleacetate => PPi + AMP + H+ in the cytosol. rxn46381_c, no gene assigned.

superpathway of coenzyme A biosynthesis III (mammals)
- ADP + H+ => ATP + PAN in the cytosol. type III pantothenate kinase (EC 2.7.1.33), no gene assigned.

glycolate and glyoxylate degradation III
- erythro-3-Hydroxy-L-aspartate => NH3 + Oxaloacetate in the cytosol. Erythro-3-Hydroxy-Ls-Aspartate Ammonia-Lyase (Oxaloacetate-Forming) (EC 4.3.1.20), no gene assigned.
- erythro-3-Hydroxy-L-aspartate <=> Glycine + Glyoxalate in the cytosol. Erythro-3-Hydroxy-Ls-Aspartate Glyoxylate-Lyase (Glycine-Forming) (EC 4.1.3.14), no gene assigned.

Cyanoamino acid metabolism
- L-Asparagine <=> L-3-Cyanoalanine + H2O in the cytosol. L-Asparagine Hydro-Lyase (3-Cyanoalanine-Forming) (EC 4.2.1.65), no gene assigned.
- L-Cysteine + HCN <=> H+ + H2S + L-3-Cyanoalanine in the cytosol. Cysteine hydrogen-sulfide-lyase (adding HCN) (EC 4.4.1.9), no gene assigned.

nitrogen fixation II (flavodoxin)
- 6 Reduced-flavodoxins + H2O + ATP + 7 H+ + N2 <=> 6 Oxidized-flavodoxins + ADP + Phosphate + 2 NH3 in the cytosol. Reduced Flavodoxin:Dinitrogen Oxidoreductase (Atp-Hydrolysing) (EC 1.19.6.1), no gene assigned.

glycolate degradation II
- H+ + 6 Glycolate => 4 H2O + 2 CO2 + Acetate + 2 Succinate in the cytosol. RXN-1744, no gene assigned.

L-phenylalanine degradation III
- L-Alanine => Pyruvate + L-Phenylalanine in the cytosol. rxn48224_c, no gene assigned.

iron reduction and absorption
- 2 Fe2+ [extracellular] <=> 2 Fe2+ [cytosol]. RXN-9458.ce, no gene assigned.

L-proline biosynthesis II (from arginine)
- H2O + 2 H+ + Citrulline <=> CO2 + NH3 + Ornithine in the cytosol. Citrullinase (EC 3.5.1.20), no gene assigned.

superpathway of L-aspartate and L-asparagine biosynthesis
- L-Aspartate <=> Fumarate + NH3 in the cytosol. L-Aspartase (EC 3.5.1.38, 4.3.1.1), no gene assigned.

yersiniabactin biosynthesis
- (salicyl)adenylate + 6 NADPH + 3 S-Adenosyl-L-methionine + 3 H+ + Malonyl-CoA + 3 L-Cysteine <=> Yersiniabactin + 8 H2O + 6 NADP + CoA + AMP in the cytosol. rxn44229_c, no gene assigned.
- (salicyl)adenylate + NADPH + 3 S-Adenosyl-L-methionine + 8 H+ + Malonyl-CoA + 3 L-Cysteine => Yersiniabactin + 8 H2O + NADP + CoA + AMP + 3 S-Adenosyl-homocysteine in the cytosol. yersiniabactin synthase, no gene assigned.

Ubiquinone and other terpenoid-quinone biosynthesis
- 2-Oxoglutarate + L-Tyrosine <=> L-Glutamate + p-hydroxyphenylpyruvate in the cytosol. L-Tyrosine:2-oxoglutarate aminotransferase (EC 2.6.1.1, 2.6.1.5, 2.6.1.57), no gene assigned.

Novobiocin biosynthesis
- ATP + L-Tyrosine + ACP <=> PPi + AMP + L-tyrosine-S-[NovH protein] in the cytosol. rxn43656_c, no gene assigned.
- L-tyrosine-S-[NovH protein] + NADPH + O2 + H+ <=> H2O + NADP in the cytosol. rxn42679_c, no gene assigned.

nitrite-dependent anaerobic methane oxidation
- 2 NO <=> O2 + N2 in the cytosol. R09996, no gene assigned.

NAD salvage pathway II (PNC IV cycle)
- H2O + Nicotinamide ribonucleotide <=> NH3 + Nicotinate ribonucleotide in the cytosol. Nicotinamide-Nucleotide Amidase (EC 3.5.1.42), no gene assigned.

holomycin biosynthesis
- ATP + L-Cysteine + ACP <=> PPi + AMP in the cytosol. rxn45219_c, no gene assigned.

L-tyrosine degradation III
- L-Alanine => Pyruvate + L-Tyrosine in the cytosol. rxn45449_c, no gene assigned.

archaetidylserine and archaetidylethanolamine biosynthesis
- (2S)-2,3-bis{[(3R,7R,11R)-3,7,11,15-tetramethylhexadecyl]oxy}propyl phosphate + 16 Oxidized-ferredoxins <=> 2,3-Bis-O-(geranylgeranyl)glycerol 1-phosphate + 16 H+ + 16 Reduced-ferredoxins in the cytosol. rxn45744_c, no gene assigned.

lovastatin biosynthesis
- 11 NADPH + S-Adenosyl-L-methionine + Acetyl-CoA + 18 H+ + 8 Malonyl-CoA => 6 H2O + 11 NADP + 9 CoA + 8 CO2 + S-Adenosyl-homocysteine + Dihydromonacolin L in the cytosol. Acyl-Coa:Malonyl-Coa C-Acyltransferase (Decarboxylating, Oxoacyl- And Enoyl-Reducing, Thioester-Hydrolysing) (EC 2.3.1.161), no gene assigned.

nitrogen fixation I (ferredoxin)
- 16 H2O + 16 ATP + N2 + 8 Reduced-ferredoxins <=> 16 ADP + 16 Phosphate + 2 NH3 + 6 H+ + H2 + 8 Oxidized-ferredoxins in the cytosol. NITROGENASE-RXN (EC 1.18.6.1), no gene assigned.